De Novo Triacylglycerol Biosynthesis TG(14:0/18:4(6Z,9Z,12Z,15Z)/20:0) (SMP0064166, PW065176)

Organism: Mus musculus
Category: Metabolic

Steps
1. NADH + Dihydroxyacetone phosphate + Hydrogen Ion => NAD + Glycerol 3-phosphate; enzyme: Glycerol-3-phosphate dehydrogenase [NAD(+)], cytoplasmic (Gpd1)
2. Tetradecanoyl-CoA + Glycerol 3-phosphate => Coenzyme A + LPA(14:0/0:0); enzyme: Glycerol-3-phosphate acyltransferase 1, mitochondrial (Gpam)
3. Transport: LPA(14:0/0:0) [Mitochondrial Outer Membrane] => LPA(14:0/0:0) [Endoplasmic Reticulum Membrane]
4. LPA(14:0/0:0) + Stearidonoyl-CoA => Coenzyme A + PA(14:0/18:4(6Z,9Z,12Z,15Z)); enzyme: 1-acyl-sn-glycerol-3-phosphate acyltransferase beta (Agpat2)
5. PA(14:0/18:4(6Z,9Z,12Z,15Z)) + Water => Phosphate + DG(14:0/18:4(6Z,9Z,12Z,15Z)/0:0); enzyme: Phosphatidate phosphatase LPIN1 (Lpin1)
6. Eicosanoyl-CoA + DG(14:0/18:4(6Z,9Z,12Z,15Z)/0:0) => Coenzyme A + TG(14:0/18:4(6Z,9Z,12Z,15Z)/20:0); enzyme: Diacylglycerol O-acyltransferase 1 (Dgat1)

Linked pathways
Glycolysis via Dihydroxyacetone phosphate

Proteins
Diacylglycerol O-acyltransferase 1 (Dgat1, Q9Z2A7); Glycerol-3-phosphate acyltransferase 1, mitochondrial (Gpam, Q61586); Phosphatidate phosphatase LPIN1 (Lpin1, Q91ZP3); 1-acyl-sn-glycerol-3-phosphate acyltransferase beta (Agpat2, Q8K3K7); Glycerol-3-phosphate dehydrogenase [NAD(+)], cytoplasmic (Gpd1, P13707)

Metabolites
Coenzyme A; DG(14:0/18:4(6Z,9Z,12Z,15Z)/0:0); Dihydroxyacetone phosphate; Eicosanoyl-CoA; Glycerol 3-phosphate; Hydrogen Ion; LPA(14:0/0:0); NAD; NADH; PA(14:0/18:4(6Z,9Z,12Z,15Z)); Phosphate; Stearidonoyl-CoA; TG(14:0/18:4(6Z,9Z,12Z,15Z)/20:0); Tetradecanoyl-CoA; Water

Description
A triglyceride (TG, triacylglycerol, TAG, or triacylglyceride) is an ester derived from glycerol and three fatty acids. Triglycerides are the main constituents of body fat in humans and other animals, as well as vegetable fat. They are also present in the blood to enable the bidirectional transference of adipose fat and blood glucose from the liver, and are a major component of human skin oils (Wikipedia). De novo biosynthesis of triglycerides is also known as the phosphatidic acid pathway, and it is mainly associated with the liver and adipose tissue. All membrane-localized enzymes are coloured dark green in the image. First, dihydroxyacetone phosphate (or glycerone phosphate) from glycolysis is used by the cytosolic enzyme glycerol-3-phosphate dehydrogenase [NAD(+)] to synthesize sn-glycerol 3-phosphate. Second, the mitochondrial outer membrane enzyme glycerol-3-phosphate acyltransferase esterifies an acyl-group to the sn-1 position of sn-glycerol 3-phosphate to form 1-acyl-sn-glycerol 3-phosphate (lysophosphatidic acid or LPA). The next three steps are localized to the endoplasmic reticulum membrane. The enzyme 1-acyl-sn-glycerol-3-phosphate acyltransferase converts LPA into phosphatidic acid (1,2-diacyl-sn-glycerol 3-phosphate) by esterifying an acyl-group to the sn-2 position of the glycerol backbone. Next, magnesium-dependent phosphatidate phosphatase catalyzes the conversion of phosphatidic acid into diacylglycerol. Last, the enzyme diacylglycerol O-acyltransferase synthesizes triacylglycerol from diacylglycerol and a fatty acyl-CoA.